One subsystem of blankName (saracardoso/Metabolic_Models), a genome-scale metabolic model of Homo sapiens: 19 reactions and 15 genes.

1. MAR04715, EC 2.7.1.33, 2.7.1.34
   ATP + pantetheine → ADP + H+ + phosphopantetheine  (mitochondria)
   Genes: PANK3 or PANK2 or PANK1 or PANK4
   Evidence: PMID 13163064, 15105273, 15659606
   KEGG R02971; MetaNetX MNXR95885 Closed in the default model.

2. MAR04734, EC 2.7.7.3
   ATP + H+ + phosphopantetheine → dephospho-CoA + PPi  (mitochondria)
   Genes: COASY
   Evidence: PMID 11923312, 11994049, 13163064, 15893380
   KEGG R03035; MetaNetX MNXR95892 Closed in the default model.

3. MAR04058, EC 2.7.1.24
   ATP + dephospho-CoA → ADP + CoA + H+  (mitochondria)
   Genes: COASY
   Evidence: PMID 11923312, 11994049, 13163064, 15893380
   KEGG R00130; MetaNetX MNXR97762 Closed in the default model.

4. MAR04731, EC 2.7.1.33
   (R)-4-phosphopantothenoyl-cysteine + ADP + H+ → ATP + N-pantothenoylcysteine  (mitochondria)
   Genes: PANK3 or PANK2 or PANK1 or PANK4
   Evidence: PMID 10625688, 13630913, 15105273, 15659606, 16040613
   KEGG R04391; MetaNetX MNXR95866 Closed in the default model.

5. MAR04733, EC 4.1.1.36
   (R)-4-phosphopantothenoyl-cysteine + H+ → CO2 + phosphopantetheine  (mitochondria)
   Genes: PPCDC
   Evidence: PMID 11923312, 13630913, 15893380, 4459135, 6061681
   Rhea 16794, 16793; KEGG R03269; MetaNetX MNXR103098 Closed in the default model.

6. MAR07731, EC 3.1.3.2
   CoA + H2O → dephospho-CoA + Pi  (lysosome)
   Genes: ACP2
   MetaNetX MNXR101016 Closed in the default model.

7. MAR03871, EC 2.7.1.24
   ATP + dephospho-CoA → ADP + CoA + H+  (cytosol)
   Genes: COASY
   Evidence: PMID 11923312, 11994049, 13163064, 15893380
   KEGG R00130; MetaNetX MNXR97762

8. MAR04498, EC 3.1.4.14
   [ACP] + H2O → apo-[ACP] + H+ + phosphopantetheine  (cytosol)
   Evidence: PMID 220505, 5671058
   KEGG R01623; MetaNetX MNXR107094, MNXR95411 Closed in the default model.

9. MAR04500, EC 2.7.8.-
   apo-[ACP] + CoA → [ACP] + H+ + PAP  (cytosol)
   Genes: AASDHPPT
   Evidence: PMID 12815048, 4561013
   KEGG R01625; MetaNetX MNXR107095, MNXR95403 Closed in the default model.

10. MAR04727, EC 2.7.7.3
   ATP + H+ + phosphopantetheine ⇌ dephospho-CoA + PPi  (cytosol)
   Genes: COASY
   Evidence: PMID 11923312, 11994049, 13163064, 15893380
   KEGG R03035; MetaNetX MNXR95892

11. MAR04732, EC 3.6.1.9
   dephospho-CoA + H2O → AMP + 2 H+ + phosphopantetheine  (cytosol)
   Genes: ENPP3 or ENPP1
   Evidence: PMID 11579996, 11946484
   KEGG R03036; MetaNetX MNXR97763 Closed in the default model.

12. MAR08792
   H2O + phosphopantetheine → pantetheine + Pi  (cytosol)
   KEGG R10748; MetaNetX MNXR102343 Closed in the default model.

13. MAR04714, EC 2.7.1.33, 2.7.1.34
   ATP + pantetheine → ADP + H+ + phosphopantetheine  (cytosol)
   Genes: PANK3 or PANK2 or PANK1 or PANK4
   Evidence: PMID 13163064, 15105273, 15659606
   KEGG R02971; MetaNetX MNXR95885 Closed in the default model.

14. MAR04717, EC 3.5.1.92
   H2O + pantetheine ⇌ cysteamine + pantothenate  (cytosol)
   Genes: VNN1 or VNN2
   Evidence: PMID 13163064
   KEGG R02973; MetaNetX MNXR103049

15. MAR04718, EC 2.7.1.33
   ATP + pantothenate → ADP + D-4-phosphopantothenate + H+  (cytosol)
   Genes: PANK3 or PANK2 or PANK1 or PANK4
   Evidence: PMID 10625688, 11923312, 13630913, 15105273, 15659606, 15893380, 16040613, 17242360, 2995137, 2999132, 4337331, 7084227
   KEGG R03018; MetaNetX MNXR103050

16. MAR04723, EC 6.3.2.5
   CTP + cysteine + D-4-phosphopantothenate → (R)-4-phosphopantothenoyl-cysteine + CMP + H+ + PPi  (cytosol)
   Genes: PPCS
   Evidence: PMID 11923312, 12906824, 15893380
   KEGG R04231; MetaNetX MNXR103119

17. MAR04725, EC 4.1.1.36
   (R)-4-phosphopantothenoyl-cysteine + H+ → CO2 + phosphopantetheine  (cytosol)
   Genes: PPCDC
   Evidence: PMID 11923312, 13630913, 15893380, 4459135, 6061681
   Rhea 16794, 16793; KEGG R03269; MetaNetX MNXR103098

18. MAR04730, EC 2.7.1.33
   (R)-4-phosphopantothenoyl-cysteine + ADP + H+ ⇌ ATP + N-pantothenoylcysteine  (cytosol)
   Genes: PANK3 or PANK2 or PANK1 or PANK4
   Evidence: PMID 10625688, 13630913, 15105273, 15659606, 16040613
   KEGG R04391; MetaNetX MNXR95866

19. MAR04716, EC 4.1.1.30
   H+ + N-pantothenoylcysteine → CO2 + pantetheine  (cytosol)
   Genes: GCDH or SYCE2
   Evidence: PMID 13163064
   KEGG R02972; MetaNetX MNXR103047

Genes: COASY, AASDHPPT, PANK3, PANK2, PANK1, PANK4, GCDH, SYCE2, VNN1, VNN2, PPCS, PPCDC, ENPP3, ENPP1, ACP2

Subsystem: Pantothenate and CoA biosynthesis